# De Novo Triacylglycerol Biosynthesis TG(22:1(13Z)/20:3(8Z,11Z,14Z)/22:4(7Z,10Z,13Z,16Z)) (SMP0036884, PW037786)

Organism: Homo sapiens
Category: Metabolic

## Reactions and transport
1. NADH + Dihydroxyacetone phosphate + Hydrogen Ion => NAD + Glycerol 3-phosphate; catalyst: Glycerol-3-phosphate dehydrogenase [NAD(+)], cytoplasmic (GPD1)
2. Glycerol 3-phosphate + Erucoyl-CoA => Coenzyme A + LPA(22:1(13Z)/0:0); catalyst: Glycerol-3-phosphate acyltransferase 1, mitochondrial (GPAM)
3. LPA(22:1(13Z)/0:0) + Dihomo-gamma-Linolenoyl-CoA => Coenzyme A + PA(22:1(13Z)/20:3(8Z,11Z,14Z)); catalyst: 1-acyl-sn-glycerol-3-phosphate acyltransferase alpha (AGPAT1)
4. Water + PA(22:1(13Z)/20:3(8Z,11Z,14Z)) => DG(22:1(13Z)/20:3(8Z,11Z,14Z)/0:0) + Phosphate; catalyst: Phosphatidate phosphatase LPIN1 (LPIN1)
5. DG(22:1(13Z)/20:3(8Z,11Z,14Z)/0:0) + Adrenoyl-CoA => Coenzyme A + TG(22:1(13Z)/20:3(8Z,11Z,14Z)/22:4(7Z,10Z,13Z,16Z)); catalyst: Diacylglycerol O-acyltransferase 1 (DGAT1)

## Linked pathways
Glycolysis via Dihydroxyacetone phosphate

## Proteins
Glycerol-3-phosphate acyltransferase 1, mitochondrial (GPAM, Q9HCL2); Glycerol-3-phosphate dehydrogenase [NAD(+)], cytoplasmic (GPD1, P21695); 1-acyl-sn-glycerol-3-phosphate acyltransferase alpha (AGPAT1, Q99943); Diacylglycerol O-acyltransferase 1 (DGAT1, O75907); Phosphatidate phosphatase LPIN1 (LPIN1, Q14693)

## Metabolites
Adrenoyl-CoA; Coenzyme A; DG(22:1(13Z)/20:3(8Z,11Z,14Z)/0:0); Dihomo-gamma-Linolenoyl-CoA; Dihydroxyacetone phosphate; Erucoyl-CoA; Glycerol 3-phosphate; Hydrogen Ion; LPA(22:1(13Z)/0:0); NAD; NADH; PA(22:1(13Z)/20:3(8Z,11Z,14Z)); Phosphate; TG(22:1(13Z)/20:3(8Z,11Z,14Z)/22:4(7Z,10Z,13Z,16Z)); Water

## Summary
A triglyceride (TG, triacylglycerol, TAG, or triacylglyceride) is an ester derived from glycerol and three fatty acids. Triglycerides are the main constituents of body fat in humans and other animals, as well as vegetable fat. They are also present in the blood to enable the bidirectional transference of adipose fat and blood glucose from the liver, and are a major component of human skin oils. (Wikipedia) De novo biosynthesis of triglycerides is also known as the phosphatidic acid pathway, and it is mainly associated with the liver and adipose tissue. All membrane-localized enzymes are coloured dark green in the image. First, dihydroxyacetone phosphate (or glycerone phosphate) from glycolysis is used by the cytosolic enzyme glycerol-3-phosphate dehydrogenase [NAD(+)] to synthesize sn-glycerol 3-phosphate. Second, the mitochondrial outer membrane enzyme glycerol-3-phosphate acyltransferase esterifies an acyl-group to the sn-1 position of sn-glycerol 3-phosphate to form 1-acyl-sn-glycerol 3-phosphate (lysophosphatidic acid or LPA). The next three steps are localized to the endoplasmic reticulum membrane. The enzyme 1-acyl-sn-glycerol-3-phosphate acyltransferase converts LPA into phosphatidic acid (1,2-diacyl-sn-glycerol 3-phosphate) by esterifying an acyl-group to the sn-2 position of the glycerol backbone. Next, magnesium-dependent phosphatidate phosphatase catalyzes the conversion of phosphatidic acid into diacylglycerol. Last, the enzyme diacylglycerol O-acyltransferase synthesizes triacylglycerol from diacylglycerol and a fatty acyl-CoA.

## References
PMID 18238778, PMID 21873652, PMID 16214399, PMID 8944226, PMID 24549054, PMID 7772607, PMID 14702039, PMID 17974005